Purine synthesis in Escherichia coli DEC11D
Subsystem of AGORA2 Escherichia coli DEC11D, a genome-scale metabolic model of Escherichia coli DEC11D, version 2.01. It holds 13 reactions and 14 genes.

reaction | equation | compartment | EC | gene rule | PMID
ADSL1r: adenylsuccinate lyase | N6-(1,2-Dicarboxyethyl)-AMP <=> AMP + Fumarate | cytosol | 4.3.2.2 | (WP_000423729.1 or BE97_RS16835) or (WP_000423729.1 or BE97_RS16835) | -
ADSL2r: adenylosuccinate lyase | (S)-2-[5-Amino-1-(5-phospho-D-ribosyl)imidazole-4-carboxamido]succinate <=> 5-Amino-1-(5-Phospho-D-ribosyl)imidazole-4-carboxamide + Fumarate | cytosol | 4.3.2.2 | (WP_000423729.1 or BE97_RS16835) or (BE97_RS16835 or WP_000423729.1) | -
AICART: Phosphoribosylaminoimidazolecarboxamide Formyltransferase | 10-Formyltetrahydrofolate + 5-Amino-1-(5-Phospho-D-ribosyl)imidazole-4-carboxamide <=> 5-Formamido-1-(5-phospho-D-ribosyl)imidazole-4-carboxamide + 5,6,7,8-Tetrahydrofolate | cytosol | 2.1.2.3 | 868189.3.4881_12.peg | -
IMPC: IMP Cyclohydrolase | H2O + IMP <=> 5-Formamido-1-(5-phospho-D-ribosyl)imidazole-4-carboxamide | cytosol | 2.1.2.3, 3.5.4.10 | 868189.3.4881_12.peg | -
GLUPRT: Glutamine Phosphoribosyldiphosphate Amidotransferase | L-glutamine + H2O + 5-Phospho-alpha-D-ribose 1-diphosphate => L-glutamate + Diphosphate + 5-Phospho-beta-D-ribosylamine | cytosol | 2.4.2.14 | 868189.3.2993.peg | -
PRAGS: phosphoribosylglycinamide synthetase | ATP + Glycine + 5-Phospho-beta-D-ribosylamine => ADP + N1-(5-Phospho-D-ribosyl)glycinamide + H+ + phosphate | cytosol | 6.3.4.13 | 868189.3.4880.peg | -
GARFTi: phosphoribosylglycinamide formyltransferase, irreversible | 10-Formyltetrahydrofolate + N1-(5-Phospho-D-ribosyl)glycinamide => N2-Formyl-N1-(5-phospho-D-ribosyl)glycinamide + H+ + 5,6,7,8-Tetrahydrofolate | cytosol | 2.1.2.2 | 868189.3.2338_4.peg or 868189.3.3167_3.peg | -
PRFGS: Phosphoribosylformylglycinamidine Synthase | ATP + N2-Formyl-N1-(5-phospho-D-ribosyl)glycinamide + L-glutamine + H2O => ADP + 2-(Formamido)-N1-(5-phospho-D-ribosyl)acetamidine + L-glutamate + H+ + phosphate | cytosol | 6.3.5.3 | 868189.3.3229_5_6.peg or 868189.3.3229_5_6.peg | -
PRAIS: phosphoribosylaminoimidazole synthase | ATP + 2-(Formamido)-N1-(5-phospho-D-ribosyl)acetamidine => ADP + 5-amino-1-(5-phospho-D-ribosyl)imidazole + 2 H+ + phosphate | cytosol | 6.3.3.1 | 868189.3.3166_8.peg | -
AIRC4: Phosphoribosylaminoimidazole carboxylase | 5-amino-1-(5-phospho-D-ribosyl)imidazole + ATP + Bicarbonate => 5-amino-1-(5-phospho-D-ribosyl)imidazole-4-carboxylate + ADP + H+ + phosphate | cytosol | 4.1.1.21 | 868189.3.912_9.peg | -
PRASCSi: phosphoribosylaminoimidazolesuccinocarboxamide synthase | 5-amino-1-(5-phospho-D-ribosyl)imidazole-4-carboxylate + L-aspartate + ATP => (S)-2-[5-Amino-1-(5-phospho-D-ribosyl)imidazole-4-carboxamido]succinate + ADP + H+ + phosphate | cytosol | 6.3.2.6 | 868189.3.3140_10.peg | -
GART: GAR transformylase-T | ATP + Formate + N1-(5-Phospho-D-ribosyl)glycinamide => ADP + N2-Formyl-N1-(5-phospho-D-ribosyl)glycinamide + H+ + phosphate | cytosol | 2.1.2.- | BE97_RS13610 or WP_000173511.1 | -
INSK: Insosine Kinase | ATP + Inosine => ADP + H+ + IMP | cytosol | 2.7.1.73 | BE97_RS20325 | -

Genes: WP_000423729.1, BE97_RS16835, 868189.3.4881_12.peg, 868189.3.912_9.peg, 868189.3.2338_4.peg, 868189.3.3167_3.peg, BE97_RS13610, WP_000173511.1, 868189.3.2993.peg, BE97_RS20325, 868189.3.4880.peg, 868189.3.3166_8.peg, 868189.3.3140_10.peg, 868189.3.3229_5_6.peg